Path2Models BMID000000140709: Purine metabolism
Organism: Ochrobactrum anthropi (strain ATCC 49188 / DSM 6882 / NCTC 12168)
94 reactions and 125 genes.
The model assigns no subsystems; reactions are grouped by the KEGG pathway of their KEGG reaction, so a group may be only a fragment of its pathway. Arrows are two-way because the pipeline did not curate directions.

reaction | equation | compartment | EC | gene rule | PMID
ATP:pyruvate 2-O-phosphotransferase | pyruvate + ATP <=> H(+) + ADP + phosphoenolpyruvate | intracellular | 2.7.1.40 | Oant_1165 or Oant_2594 or MetaCyc_GJIT_1181_MONOMER | -
GTP:pyruvate 2-O-phosphotransferase | H(+) + pyruvate + GTP <=> H(+) + GDP(2-) + phosphoenolpyruvate | intracellular | 2.7.1.40 | Oant_1165 or Oant_2594 | -
2'-Deoxyguanosine 5'-diphosphate:oxidized-thioredoxin 2'-oxidoreductase | thioredoxin + GDP(2-) <=> thioredoxin disulfide + H2O + dGDP | intracellular | 1.17.4.1 | Oant_2131 or Oant_2954 or Oant_2955 | -
ATP:dGMP phosphotransferase | dGDP + ADP <=> ATP + dGMP(2-) | intracellular | 2.7.4.12, 2.7.4.8 | Oant_0576 | -
2'-Deoxyguanosine 5'-monophosphate phosphohydrolase | H2O + dGMP(2-) <=> 2'-deoxyguanosine + phosphate | intracellular | 3.1.3.2, 3.1.3.31, 3.1.3.5, 3.1.3.6, 3.6.1.11 | Oant_2341 | -
dGTP triphosphohydrolase | H2O + dGTP(3-) <=> H(+) + triphosphate(4-) + 2'-deoxyguanosine | intracellular | 3.1.5.1 | Oant_2352 | -
ATP:deoxyguanosine 5'-phosphotransferase | H(+) + dGMP(2-) + ADP <=> ATP + 2'-deoxyguanosine | intracellular | 2.7.1.113, 2.7.1.74 | Oant_2341 | -
2'-Deoxyguanosine 5'-triphosphate diphosphohydrolase | H2O + dGTP(3-) <=> H(+) + diphosphate(3-) + dGMP(2-) | intracellular | 3.5.4.25, 3.6.1.-, 3.6.1.19, 3.6.1.23, 3.6.1.55, 3.6.1.56 | Oant_0184 | -
5-phosphoribosylamine:diphosphate phospho-alpha-D-ribosyltransferase (glutamate-amidating) | H2O + L-glutamine zwitterion + 5-phosphoribosyl diphosphate <=> diphosphate(3-) + 5-phosphonato-D-ribosylaminium(1-) + L-glutamate | intracellular | 2.4.2.14 | Oant_0560 or MetaCyc_GJIT_566_MONOMER | -
Xanthosine-5'-phosphate:L-glutamine amido-ligase (AMP-forming) | H2O + 5'-xanthylate(2-) + ATP + L-glutamine zwitterion <=> 2 H(+) + diphosphate(3-) + GMP(3-) + AMP + L-glutamate | intracellular | 6.3.4.1, 6.3.5.2 | Oant_3058 or MetaCyc_GJIT_3057_MONOMER or MetaCyc_GJIT_3111_MONOMER or MetaCyc_GJIT_1282_MONOMER | -
5'-Phosphoribosylformylglycinamide:L-glutamine amido-ligase (ADP-forming) | H2O + ATP + L-glutamine zwitterion + N(2)-formyl-N(1)-(5-phospho-D-ribosyl)glycinamide(2-) <=> H(+) + 2-(Formamido)-N1-(5-prime-phosphoribosyl)acetamidine + ADP + L-glutamate + phosphate | intracellular | 6.3.5.3 | Oant_2383 or Oant_2384 or Oant_2389 or MetaCyc_GJIT_2426_MONOMER or MetaCyc_GJIT_2427_MONOMER or MetaCyc_GJIT_2432_MONOMER | -
2-(Formamido)-N1-(5-phosphoribosyl)acetamidine cyclo-ligase (ADP-forming) | H(+) + ATP + 2-(Formamido)-N1-(5-prime-phosphoribosyl)acetamidine <=> H(+) + 5-amino-1-(5-phosphonato-D-ribosyl)imidazol-3-ium + ADP + phosphate | intracellular | 6.3.3.1 | Oant_2576 or MetaCyc_GJIT_2625_MONOMER | -
5-amino-1-(5-phospho-D-ribosyl)imidazole:carbon-dioxide ligase (ADP-forming) | 2 H(+) + 5-carboxylatoamino-1-(5-O-phosphonato-D-ribosyl)imidazole(3-) + ADP + phosphate <=> ATP + 5-amino-1-(5-phosphonato-D-ribosyl)imidazol-3-ium + bicarbonate | intracellular | 6.3.4.18 | Oant_1168 or MetaCyc_GJIT_1184_MONOMER | -
1-(5-phospho-D-ribosyl)-5-amino-4-imidazolecarboxylate carboxy-lyase | 2 H(+) + 5-amino-1-(5-phosphonato-D-ribosyl)imidazole-4-carboxylate <=> CO(2) + 5-amino-1-(5-phosphonato-D-ribosyl)imidazol-3-ium | intracellular | 4.1.1.21 | MetaCyc_GJIT_1184_MONOMER or MetaCyc_GJIT_1185_MONOMER | -
Urea amidohydrolase | 2 H(+) + urea + H2O <=> CO(2) + 2 NH4(+) | intracellular | 3.5.1.5 | Oant_0332 or Oant_0334 or Oant_0335 or Oant_2441 or Oant_2442 or Oant_2443 or MetaCyc_GJIT_340_MONOMER or MetaCyc_GJIT_2486_MONOMER or MetaCyc_GJIT_337_MONOMER or MetaCyc_GJIT_339_MONOMER or MetaCyc_GJIT_2487_MONOMER or MetaCyc_GJIT_2488_MONOMER | -
(S)-ureidoglycolate amidohydrolase (decarboxylating) | 2 H(+) + H2O + (-)-ureidoglycolate <=> CO(2) + 2 NH4(+) + glyoxylate | intracellular | 3.5.3.19 | Oant_0694 or MetaCyc_GJIT_700_MONOMER | -
ATP:carbamate phosphotransferase | 2 H(+) + carbamoyl phosphate(2-) + ADP <=> CO(2) + NH4(+) + ATP | intracellular | 2.7.2.2 | Oant_4648 or MetaCyc_GJIT_4819_MONOMER | -
2-oxo-4-hydroxy-4-carboxy-5-ureidoimidazoline decarboxylase | H(+) + 5-hydroxy-2-oxo-4-ureido-2,5-dihydro-1H-imidazole-5-carboxylate <=> CO(2) + Allantoin | intracellular | 4.1.1.-, 4.1.1.n1 | MetaCyc_GJIT_455_MONOMER | -
Ureidoglycine aminohydrolase | H2O + (S)-2-ureidoglycine <=> NH4(+) + (-)-ureidoglycolate | intracellular | 3.5.3.-, 3.5.3.9 | Oant_0448 | -
Adenine aminohydrolase | H(+) + adenine + H2O <=> NH4(+) + hypoxanthine | intracellular | 3.5.4.2 | Oant_3735 or MetaCyc_GJIT_3799_MONOMER | -
IMP:diphosphate phospho-D-ribosyltransferase | hypoxanthine + 5-phosphoribosyl diphosphate <=> diphosphate(3-) + IMP(2-) | intracellular | 2.4.2.8 | Oant_0995 or MetaCyc_GJIT_1003_MONOMER | -
IMP:L-aspartate ligase (GDP-forming) | H(+) + IMP(2-) + L-aspartate(1-) + GTP <=> 2 H(+) + GDP(2-) + N(6)-(1,2-dicarboxylatoethyl)-AMP(4-) + phosphate | intracellular | 6.3.4.4 | Oant_1231 or MetaCyc_GJIT_1247_MONOMER | -
N6-(1,2-dicarboxyethyl)AMP AMP-lyase (fumarate-forming) | AMP + fumarate(2-) <=> N(6)-(1,2-dicarboxylatoethyl)-AMP(4-) | intracellular | 4.3.2.2 | Oant_2377 or MetaCyc_GJIT_2420_MONOMER | -
ATP:GMP phosphotransferase | H(+) + GMP(3-) + ATP <=> GDP(2-) + ADP | intracellular | 2.7.4.8 | Oant_0576 or MetaCyc_GJIT_582_MONOMER | -
guanosine-3',5'-bis(diphosphate) 3'-diphosphohydrolase | H(+) + guanosine 3',5'-bis(diphosphate) + H2O <=> diphosphate(3-) + GDP(2-) | intracellular | 3.1.7.2 | Oant_2636 or MetaCyc_GJIT_2685_MONOMER | -
polyribonucleotide:phosphate guanylyltransferase | A 3'-phosphopolynucleotide + phosphate <=> GDP(2-) + A 3'-phosphopolynucleotide | intracellular | 2.7.7.8 | Oant_0743 | -
polyribonucleotide:phosphate adenylyltransferase | A 3'-phosphopolynucleotide + phosphate <=> A 3'-phosphopolynucleotide + ADP | intracellular | 2.7.7.8 | Oant_0743 | -
ATP:polynucleotide adenylyltransferase | ATP + A 3'-phosphopolynucleotide <=> diphosphate(3-) + A 3'-phosphopolynucleotide | intracellular | 2.7.7.19, 2.7.7.48, 2.7.7.6 | Oant_1947 or Oant_1948 or Oant_1980 or Oant_2637 or Oant_4633 | -
GTP:RNA guanylyltransferase (DNA-directed) | A 3'-phosphopolynucleotide + GTP <=> diphosphate(3-) + A 3'-phosphopolynucleotide | intracellular | 2.7.7.48, 2.7.7.6 | Oant_1947 or Oant_1948 or Oant_1980 or Oant_2637 or Oant_4633 | -
Deoxyadenosine 5'-triphosphate:DNA deoxynucleotidyltransferase (DNA-directed) | diphosphate(3-) + DNA <=> dATP + DNA | intracellular | 2.7.7.7 | Oant_0004 or Oant_0021 or Oant_0137 or Oant_0849 or Oant_0863 or Oant_1294 or Oant_2078 or Oant_2402 or Oant_2599 | -
ATP:dADP phosphotransferase | ATP + dADP <=> dATP + ADP | intracellular | 2.7.4.6 | Oant_2594 or Oant_1165 or MetaCyc_GJIT_2643_MONOMER | -
dATP:pyruvate 2-O-phosphotransferase | pyruvate + dATP <=> H(+) + dADP + phosphoenolpyruvate | intracellular | 2.7.1.40 | Oant_1165 or Oant_2594 | -
2'-Deoxyadenosine 5'-diphosphate:oxidized-thioredoxin 2'-oxidoreductase | thioredoxin + ADP <=> thioredoxin disulfide + H2O + dADP | intracellular | 1.17.4.1 | Oant_2131 or Oant_2954 or Oant_2955 or MetaCyc_GJIT_3006_MONOMER or MetaCyc_GJIT_3007_MONOMER or MetaCyc_GJIT_2168_MONOMER | -
ATP:dAMP phosphotransferase | dADP + ADP <=> ATP + dAMP | intracellular | 2.7.4.11, 2.7.4.3 | Oant_1977 | -
2'-Deoxyadenosine 5'-monophosphate phosphohydrolase | H2O + dAMP <=> 2'-deoxyadenosine + phosphate | intracellular | 3.1.3.5 | Oant_2341 | -
ATP:deoxyadenosine 5'-phosphotransferase | H(+) + dAMP + ADP <=> ATP + 2'-deoxyadenosine | intracellular | 2.7.1.74, 2.7.1.76 | Oant_2341 | -
dGTP:pyruvate 2-O-phosphotransferase | pyruvate + dGTP(3-) <=> H(+) + dGDP + phosphoenolpyruvate | intracellular | 2.7.1.40 | Oant_1165 or Oant_2594 | -
ATP:dGDP phosphotransferase | H(+) + ATP + dGDP <=> dGTP(3-) + ADP | intracellular | 2.7.4.6 | Oant_2594 or Oant_1165 or MetaCyc_GJIT_2643_MONOMER | -
Deoxyguanosine 5'-triphosphate:DNA deoxynucleotidyltransferase (DNA-directed) | diphosphate(3-) + DNA <=> dGTP(3-) + DNA | intracellular | 2.7.7.7 | Oant_0004 or Oant_0021 or Oant_0137 or Oant_0849 or Oant_0863 or Oant_1294 or Oant_2078 or Oant_2402 or Oant_2599 | -
AMP:diphosphate phospho-D-ribosyltransferase | adenine + 5-phosphoribosyl diphosphate <=> diphosphate(3-) + AMP | intracellular | 2.4.2.7, 2.4.2.8 | Oant_1626 or MetaCyc_GJIT_1653_MONOMER | -
Xanthosine-5'-phosphate:ammonia ligase (AMP-forming) | 2 H(+) + diphosphate(3-) + GMP(3-) + AMP <=> NH4(+) + 5'-xanthylate(2-) + ATP | intracellular | 6.3.4.1, 6.3.5.2 | Oant_3058 or MetaCyc_GJIT_3111_MONOMER | -
Guanine aminohydrolase | H(+) + H2O + guanine <=> NH4(+) + 9H-xanthine | intracellular | 3.5.4.3 | Oant_0456 or MetaCyc_GJIT_462_MONOMER | -
XMP:pyrophosphate phosphoribosyltransferase | 9H-xanthine + 5-phosphoribosyl diphosphate <=> diphosphate(3-) + 5'-xanthylate(2-) | intracellular | 2.4.2.22, 2.4.2.8 | Oant_0995 or Oant_2133 or MetaCyc_GJIT_2170_MONOMER | -
GMP:diphosphate 5-phospho-alpha-D-ribosyltransferase | guanine + 5-phosphoribosyl diphosphate <=> diphosphate(3-) + GMP(3-) | intracellular | 2.4.2.22, 2.4.2.7, 2.4.2.8 | Oant_0995 or Oant_2133 or Oant_1626 or MetaCyc_GJIT_1003_MONOMER | -
Guanosine 5'-monophosphate phosphohydrolase | guanosine + phosphate <=> GMP(3-) + H2O | intracellular | 3.1.3.1, 3.1.3.2, 3.1.3.25, 3.1.3.31, 3.1.3.5, 3.1.3.6, 3.6.1.11 | Oant_2341 or MetaCyc_GJIT_2384_MONOMER | -
GTP diphosphohydrolase (diphosphate-forming) | H2O + GTP <=> H(+) + diphosphate(3-) + GMP(3-) | intracellular | 3.5.4.25, 3.6.1.19, 3.6.1.55, 3.6.1.8, 3.6.1.9 | Oant_2150 or Oant_0184 | -
ATP:sulfate adenylyltransferase | H(+) + ATP + sulfate <=> diphosphate(3-) + adenosine 5'-phosphosulfate | intracellular | 2.7.7.4 | Oant_0200 or Oant_0201 or MetaCyc_GJIT_202_MONOMER | -
ATP:adenylylsulfate 3'-phosphotransferase | H(+) + 3'-phosphoadenosine-5'-phosphosulfate + ADP <=> adenosine 5'-phosphosulfate + ATP | intracellular | 2.7.1.25 | Oant_0201 or Oant_0202 or MetaCyc_GJIT_203_MONOMER | -
Inosine 5'-triphosphate pyrophosphohydrolase | H2O + ITP(3-) <=> H(+) + diphosphate(3-) + IMP(2-) | intracellular | 3.6.1.-, 3.6.1.19, 3.6.1.8 | Oant_2150 or Oant_0184 | -
Inosine 5'-monophosphate phosphohydrolase | inosine + phosphate <=> IMP(2-) + H2O | intracellular | 3.1.3.1, 3.1.3.31, 3.1.3.5 | Oant_2341 or MetaCyc_GJIT_2384_MONOMER | -
IMP:NAD+ oxidoreductase | H(+) + NADH(2-) + 5'-xanthylate(2-) <=> IMP(2-) + H2O + NAD(+) | intracellular | 1.1.1.205 | Oant_3052 or MetaCyc_GJIT_3105_MONOMER | -
IMP 1,2-hydrolase (decyclizing) | IMP(2-) + H2O <=> 5-formamido-1-(5-phospho-D-ribosyl)imidazole-4-carboxamide(2-) | intracellular | 2.1.2.3, 3.5.4.10 | Oant_1087 or MetaCyc_GJIT_1103_MONOMER | -
10-Formyltetrahydrofolate:5'-phosphoribosyl-5-amino-4-imidazolecarboxamide formyltransferase | 10-formyltetrahydrofolate(2-) + 5-amino-1-(5-phospho-D-ribosyl)imidazole-4-carboxamide(2-) <=> 5-formamido-1-(5-phospho-D-ribosyl)imidazole-4-carboxamide(2-) + (6S)-5,6,7,8-tetrahydrofolate | intracellular | 2.1.2.3 | Oant_1087 or Oant_2577 or MetaCyc_GJIT_1103_MONOMER | -
5-formaminoimidazole-4-carboxamide-1-beta-D-ribofuranosyl 5'-monophosphate synthetase | ATP + 5-amino-1-(5-phospho-D-ribosyl)imidazole-4-carboxamide(2-) + formate <=> 5-formamido-1-(5-phospho-D-ribosyl)imidazole-4-carboxamide(2-) + ADP + phosphate | intracellular | 6.3.4.- | Oant_1087 | -
10-Formyltetrahydrofolate:5'-phosphoribosylglycinamide formyltransferase | H(+) + N(2)-formyl-N(1)-(5-phospho-D-ribosyl)glycinamide(2-) + (6S)-5,6,7,8-tetrahydrofolate <=> 10-formyltetrahydrofolate(2-) + N(1)-(5-phospho-D-ribosyl)glycinamide(1-) | intracellular | 2.1.2.2 | Oant_2577 or Oant_1087 or MetaCyc_GJIT_535_MONOMER | -
5-Phospho-D-ribosylamine:glycine ligase (ADP-forming) | H(+) + N(1)-(5-phospho-D-ribosyl)glycinamide(1-) + ADP + phosphate <=> glycine + ATP + 5-phosphonato-D-ribosylaminium(1-) | intracellular | 6.3.4.13 | Oant_0529 or MetaCyc_GJIT_535_MONOMER | -
5'-Inosinate phosphoribohydrolase | hypoxanthine + D-ribose 5-phosphate <=> IMP(2-) + H2O | intracellular | 3.2.2.12 | Oant_0995 | -
hypoxanthine:NAD+ oxidoreductase | H2O + hypoxanthine + NAD(+) <=> H(+) + NADH(2-) + 9H-xanthine | intracellular | 1.1.1.204, 1.17.1.4 | Oant_0451 or Oant_0452 or MetaCyc_GJIT_457_MONOMER or MetaCyc_GJIT_458_MONOMER | -
xanthine:NAD+ oxidoreductase | H(+) + NADH(2-) + 7,9-dihydro-1H-purine-2,6,8(3H)-trione <=> 9H-xanthine + H2O + NAD(+) | intracellular | 1.1.1.204, 1.17.1.4 | Oant_0451 or Oant_0452 | -
Xanthosine ribohydrolase | H2O + xanthosine <=> 9H-xanthine + beta-D-ribose | intracellular | 3.2.2.1 | Oant_4446 | -
Adenosine ribohydrolase | H2O + adenosine <=> adenine + beta-D-ribose | intracellular | 3.2.2.1, 3.2.2.7, 3.2.2.8 | Oant_4446 | -
Inosine ribohydrolase | H2O + inosine <=> hypoxanthine + beta-D-ribose | intracellular | 3.2.2.1, 3.2.2.2, 3.2.2.8 | Oant_4446 | -
Guanosine ribohydrolase | H2O + guanosine <=> guanine + beta-D-ribose | intracellular | 3.2.2.1, 3.2.2.2, 3.2.2.8 | Oant_4446 | -
guanosine:phosphate alpha-D-ribosyltransferase | guanine + alpha-D-ribose 1-phosphate(2-) <=> guanosine + phosphate | intracellular | 2.4.2.1, 2.4.2.15 | - | -
Hypoxanthine:oxygen oxidoreductase | H2O + hypoxanthine + dioxygen <=> 9H-xanthine + hydrogen peroxide | intracellular | 1.17.1.4, 1.17.3.2, 1.2.3.11 | Oant_0451 or Oant_0452 | -
Xanthine:oxygen oxidoreductase | hydrogen peroxide + 7,9-dihydro-1H-purine-2,6,8(3H)-trione <=> 9H-xanthine + H2O + dioxygen | intracellular | 1.17.3.2 | Oant_0451 or Oant_0452 | -
Xanthosine:orthophosphate ribosyltransferase | 9H-xanthine + alpha-D-ribose 1-phosphate(2-) <=> xanthosine + phosphate | intracellular | 2.4.2.-, 2.4.2.1 | - | -
Xanthosine 5'-phosphate phosphohydrolase | H2O + 5'-xanthylate(2-) <=> xanthosine + phosphate | intracellular | 3.1.3.5 | Oant_2341 or MetaCyc_GJIT_2384_MONOMER | -
AMP phosphoribohydrolase | adenine + D-ribose 5-phosphate <=> AMP + H2O | intracellular | 3.2.2.4 | Oant_2656 or MetaCyc_GJIT_2706_MONOMER | -
Adenosine:phosphate alpha-D-ribosyltransferase | adenosine + phosphate <=> adenine + alpha-D-ribose 1-phosphate(2-) | intracellular | 2.4.2.1, 2.4.2.28 | Oant_4446 | -
D-Ribose 1,5-phosphomutase | alpha-D-ribose 1-phosphate(2-) <=> D-ribose 5-phosphate | intracellular | 5.4.2.2, 5.4.2.7 | Oant_0065 | -
ATP:D-ribose-5-phosphate diphosphotransferase | H(+) + AMP + 5-phosphoribosyl diphosphate <=> ATP + D-ribose 5-phosphate | intracellular | 2.7.6.1 | Oant_1634 or MetaCyc_GJIT_1661_MONOMER | -
ADP-ribose ribophosphohydrolase | H2O + ADP-D-ribose <=> 2 H(+) + AMP + D-ribose 5-phosphate | intracellular | 3.6.1.-, 3.6.1.13, 3.6.1.21, 3.6.1.53 | Oant_4146 | -
XTP pyrophosphohydrolase | H(+) + diphosphate(3-) + 5'-xanthylate(2-) <=> XTP(3-) + H2O | intracellular | 3.6.1.-, 3.6.1.19 | Oant_0184 | -
ATP diphosphohydrolase (diphosphate-forming) | H2O + ATP <=> H(+) + diphosphate(3-) + AMP | intracellular | 3.6.1.8, 6.5.1.1, 6.5.1.3 | Oant_2150 | -
2'-Deoxyinosine-5'-triphosphate pyrophosphohydrolase | dITP + H2O <=> H(+) + diphosphate(3-) + dIMP | intracellular | 3.6.1.-, 3.6.1.19 | Oant_0184 | -
1-(5'-Phosphoribosyl)-5-amino-4-imidazolecarboxamide:pyrophosphate phosphoribosyltransferase | 5-phosphoribosyl diphosphate + 5-amino-4-imidazolecarboxyamide <=> diphosphate(3-) + 5-amino-1-(5-phospho-D-ribosyl)imidazole-4-carboxamide(2-) | intracellular | 2.4.2.7 | Oant_1626 | -
1-(5'-Phosphoribosyl)-5-amino-4-(N-succinocarboxamide)-imidazole AMP-lyase | (2S)-2-[5-amino-1-(5-O-phosphonato-beta-D-ribosyl)imidazole-4-carboxamido]succinate <=> 5-amino-1-(5-phospho-D-ribosyl)imidazole-4-carboxamide(2-) + fumarate(2-) | intracellular | 4.3.2.2 | Oant_2377 or MetaCyc_GJIT_2420_MONOMER | -
ATP:GDP phosphotransferase | H(+) + GTP + ADP <=> ATP + GDP(2-) | intracellular | 2.7.4.6, 2.7.4.8 | Oant_2594 or Oant_1165 | -
GTP phosphohydrolase | H(+) + H2O + GTP <=> H(+) + GDP(2-) + phosphate | intracellular | 3.6.1.15, 3.6.1.3, 3.6.1.5, 3.6.5.-, 3.6.5.1, 3.6.5.2, 3.6.5.3, 3.6.5.4, 3.6.5.5, 3.6.5.6, 3.6.5.n1 | MetaCyc_GJIT_1070_MONOMER | -
(S)-Ureidoglycolate:NADP+ oxidoreductase | H(+) + oxalurate + NADPH <=> (-)-ureidoglycolate + NADP(+) | intracellular | 1.1.1.154 | - | -
1-(5-Phosphoribosyl)-5-amino-4-carboxyimidazole:L-aspartate ligase (ADP-forming) | H(+) + (2S)-2-[5-amino-1-(5-O-phosphonato-beta-D-ribosyl)imidazole-4-carboxamido]succinate + ADP + phosphate <=> ATP + L-aspartate(1-) + 5-amino-1-(5-phosphonato-D-ribosyl)imidazole-4-carboxylate | intracellular | 6.3.2.6 | Oant_2382 or MetaCyc_GJIT_2425_MONOMER | -
5-carboxyamino-1-(5-phospho-D-ribosyl)imidazole carboxymutase | 5-amino-1-(5-phosphonato-D-ribosyl)imidazole-4-carboxylate <=> 5-carboxylatoamino-1-(5-O-phosphonato-D-ribosyl)imidazole(3-) | intracellular | 5.4.99.18 | Oant_1169 or MetaCyc_GJIT_1185_MONOMER | -
ATP:ADP phosphatransferase | ATP + ADP <=> ATP + ADP | intracellular | 2.4.2.12, 2.7.4.6, 3.6.4.10 | Oant_2594 or Oant_1165 | -
ATP:AMP phosphotransferase | AMP + ATP <=> 2 ADP | intracellular | 2.7.4.3 | Oant_1977 or MetaCyc_GJIT_2013_MONOMER | -
ATP:IDP phosphotransferase | H(+) + ATP + IDP <=> ITP(3-) + ADP | intracellular | 2.7.4.6 | Oant_2594 | -
5-hydroxyisourate amidohydrolase | H(+) + 5-hydroxy-2-oxo-4-ureido-2,5-dihydro-1H-imidazole-5-carboxylate <=> 5-hydroxyisouric acid + H2O | intracellular | 3.5.2.17 | Oant_0450 or Oant_0695 or MetaCyc_GJIT_456_MONOMER or MetaCyc_GJIT_701_MONOMER | -
guanosine 3'-diphosphate 5'-triphosphate 5'-phosphohydrolase | 2 H(+) + guanosine 3',5'-bis(diphosphate) + phosphate <=> H(+) + guanosine 3'-diphosphate 5'-triphosphate + H2O | intracellular | 3.6.1.11, 3.6.1.40 | Oant_2543 or Oant_3811 | -
ATP:GTP 3'-diphosphotransferase | H(+) + AMP + guanosine 3'-diphosphate 5'-triphosphate <=> ATP + GTP | intracellular | 2.7.6.5 | MetaCyc_GJIT_2685_MONOMER | -
ATP phosphohydrolase | H2O + ATP <=> H(+) + ADP + phosphate | intracellular | 3.6.3.6 | Oant_2150 or MetaCyc_GJIT_4539_MONOMER or MetaCyc_GJIT_1239_MONOMER or MetaCyc_GJIT_4540_MONOMER or MetaCyc_GJIT_4461_MONOMER or MetaCyc_GJIT_1048_MONOMER or MetaCyc_GJIT_1636_MONOMER or MetaCyc_GJIT_3080_MONOMER | -
ATP:dIDP phosphotransferase | dIDP + ATP <=> dITP + ADP | intracellular | 2.7.4.6 | Oant_2594 | -
ATP:adenosine 5'-phosphotransferase | H(+) + AMP + ADP <=> adenosine + ATP | intracellular | 2.7.1.20, 2.7.1.74 | Oant_2341 | -
Adenosine 5'-monophosphate phosphohydrolase | adenosine + phosphate <=> AMP + H2O | intracellular | 3.1.3.1, 3.1.3.2, 3.1.3.31, 3.1.3.5, 3.1.3.6, 3.6.1.11, 3.6.1.5, 3.6.1.9 | Oant_2341 or MetaCyc_GJIT_2384_MONOMER | -
Carbamoyl-phosphate:oxamate carbamoyltransferase | oxalurate + phosphate <=> carbamoyl phosphate(2-) + oxamate | intracellular | 2.1.3.5 | - | -

Genes: Oant_1165, Oant_2594, MetaCyc_GJIT_1181_MONOMER, Oant_1634, MetaCyc_GJIT_1661_MONOMER, Oant_0065, Oant_2131, Oant_2954, Oant_2955, Oant_0448, Oant_0560, MetaCyc_GJIT_566_MONOMER, Oant_0529, MetaCyc_GJIT_535_MONOMER, Oant_2577, Oant_1087, Oant_2576, MetaCyc_GJIT_2625_MONOMER, MetaCyc_GJIT_1103_MONOMER, Oant_2377, MetaCyc_GJIT_2420_MONOMER, Oant_2382, MetaCyc_GJIT_2425_MONOMER, Oant_0743, Oant_1947, Oant_1948, Oant_1980, Oant_2637, Oant_4633, Oant_0004, Oant_0021, Oant_0137, Oant_0849, Oant_0863, Oant_1294, Oant_2078, Oant_2402, Oant_2599, MetaCyc_GJIT_2643_MONOMER, MetaCyc_GJIT_3006_MONOMER, MetaCyc_GJIT_3007_MONOMER, MetaCyc_GJIT_2168_MONOMER, Oant_1977, MetaCyc_GJIT_2013_MONOMER, Oant_1231, MetaCyc_GJIT_1247_MONOMER, Oant_2341, MetaCyc_GJIT_2384_MONOMER, Oant_1626, MetaCyc_GJIT_1653_MONOMER, Oant_2656, MetaCyc_GJIT_2706_MONOMER, Oant_4446, Oant_3735, MetaCyc_GJIT_3799_MONOMER, Oant_3052, MetaCyc_GJIT_3105_MONOMER, Oant_3058, MetaCyc_GJIT_3111_MONOMER, MetaCyc_GJIT_3057_MONOMER, MetaCyc_GJIT_1282_MONOMER, Oant_0995, MetaCyc_GJIT_1003_MONOMER, Oant_2133, MetaCyc_GJIT_2170_MONOMER, Oant_0576, MetaCyc_GJIT_582_MONOMER, Oant_0456, MetaCyc_GJIT_462_MONOMER, Oant_0332, Oant_0334, Oant_0335, Oant_2441, Oant_2442, Oant_2443, MetaCyc_GJIT_340_MONOMER, MetaCyc_GJIT_2486_MONOMER, MetaCyc_GJIT_337_MONOMER, MetaCyc_GJIT_339_MONOMER, MetaCyc_GJIT_2487_MONOMER, MetaCyc_GJIT_2488_MONOMER, Oant_0694, MetaCyc_GJIT_700_MONOMER, Oant_0450, Oant_0695, MetaCyc_GJIT_456_MONOMER, MetaCyc_GJIT_701_MONOMER, Oant_2636, MetaCyc_GJIT_2685_MONOMER, Oant_2543, Oant_3811, Oant_0200, Oant_0201, MetaCyc_GJIT_202_MONOMER, Oant_0202, MetaCyc_GJIT_203_MONOMER, Oant_0451, Oant_0452, MetaCyc_GJIT_457_MONOMER, MetaCyc_GJIT_458_MONOMER, Oant_2383, Oant_2384, Oant_2389, MetaCyc_GJIT_2426_MONOMER, MetaCyc_GJIT_2427_MONOMER, MetaCyc_GJIT_2432_MONOMER, Oant_2150, Oant_0184, Oant_2352, MetaCyc_GJIT_4539_MONOMER, MetaCyc_GJIT_1239_MONOMER, MetaCyc_GJIT_4540_MONOMER, MetaCyc_GJIT_4461_MONOMER, MetaCyc_GJIT_1048_MONOMER, MetaCyc_GJIT_1636_MONOMER, MetaCyc_GJIT_3080_MONOMER, Oant_4146, Oant_4648, MetaCyc_GJIT_4819_MONOMER, Oant_1168, MetaCyc_GJIT_1184_MONOMER, Oant_1169, MetaCyc_GJIT_1185_MONOMER, MetaCyc_GJIT_455_MONOMER, MetaCyc_GJIT_1070_MONOMER